glucosinolate biosynthesis from dihomomethionine in Stanieria cyanosphaera
Subsystem of Stanieria-Cyanosphaera (paromita98/RECONSTRUCTION-OF-GENOME-SCALE-METABOLIC-MODEL), a genome-scale metabolic model of Stanieria cyanosphaera. It holds 7 reactions and 1 gene.

- H2O + L-Cysteine -> H+ + Pyruvate + NH3 + H2S in the cytosol. L-Cysteine hydrogen-sulfide-lyase (deaminating; pyruvate-forming) (EC 4.4.1.1, 4.4.1.28), encoded by NC_019748_1_4295754_4296686.
- H2O + L-Cystine <-> Pyruvate + NH3 + Thiocysteine in the cytosol. L-Cystine L-Cysteine-lyase (deaminating) (EC 4.4.1.13, 4.4.1.6, 4.4.1.8), no gene assigned.
- H2O + Cystathionine -> Pyruvate + NH3 + Homocysteine in the cytosol. Cystathionine L-homocysteine-lyase (deaminating) (EC 4.4.1.13, 4.4.1.6, 4.4.1.8), no gene assigned.
- H2O + Selenocystathionine -> Pyruvate + NH3 + Selenohomocysteine in the cytosol. Selenocystathionine L-homocysteine-lyase (deaminating) (EC 4.4.1.13, 4.4.1.6, 4.4.1.8), no gene assigned.
- H2O + H+ + S-Alkyl-L-cysteine -> Pyruvate + NH3 + Alkyl thiol in the cytosol. S-Alkyl-L-cysteine alkylthiol-lyase (deaminating) (EC 4.4.1.13, 4.4.1.6, 4.4.1.8), no gene assigned.
- H2O + H+ + S-Aryl-L-cysteine -> Pyruvate + NH3 + RSH in the cytosol. RS-CH2-CH(NH3+)COO- thiol-lyase (deaminating) (EC 4.4.1.13, 4.4.1.6, 4.4.1.8), no gene assigned.
- H2O + (2R)-2-azaniumyl-4-{[(2R)-2-azaniumyl-2-carboxylatoethyl]sulfanyl}butanoate -> Pyruvate + NH3 + Homocysteine in the cytosol. L-cystathionine L-homocysteine-lyase (deaminating; pyruvate-forming) (EC 4.4.1.13, 4.4.1.6, 4.4.1.8), no gene assigned.